PlantSEED_Cre_mdl_imported_SEED_model (Fxe/biomodels): Phenylalanine metabolism
Organism: Chlamydomonas reinhardtii
7 reactions and 24 genes.
The model file names no subsystems; reactions are grouped by the subsystem or pathway that their identifiers have in BiGG, VMH, KEGG or MetaCyc, so a group may be only a fragment of its pathway.

- 2-Oxoglutarate + L-Phenylalanine <=> Phenylpyruvate + L-Glutamate in the cytosol_0. L-Phenylalanine:2-oxoglutarate aminotransferase (EC 2.6.1.1, 2.6.1.5, 2.6.1.57), encoded by Cre06.g257950.t1.2_CDS or Cre14.g608700.t1.2_CDS or Cre01.g034050.t1.2_CDS or Cre17.g737150.t1.1_CDS or Cre02.g097900.t1.2_CDS or Cre06.g278249.t1.1_CDS or Cre10.g449020.t1.1 or Cre09.g387726.t1.1_CDS or Cre02.g147302.t1.1_CDS or Cre06.g257950.t1.2 or Cre01.g051800.t1.1_CDS or Cre14.g608700.t1.2 or Cre10.g449020.t2.1_CDS or Cre17.g737150.t1.1 or Cre01.g051800.t1.1 or Cre02.g147302.t1.1 or Cre01.g047850.t1.2_CDS or Cre01.g047850.t1.2 or Cre06.g278249.t1.1 or Cre10.g449020.t1.1_CDS or Cre10.g449020.t2.1 or Cre09.g387726.t1.1 or Cre02.g097900.t1.2 or Cre01.g034050.t1.2.
- L-Phenylalanine + 2-Oxoglutarate <=> L-Glutamate + Phenylpyruvate in the stroma_0. L-Phenylalanine:2-oxoglutarate aminotransferase (EC 2.6.1.1, 2.6.1.5, 2.6.1.57), encoded by Cre06.g278249.t1.1 or Cre01.g047850.t1.2 or Cre01.g047850.t1.2_CDS or Cre02.g147302.t1.1 or Cre01.g034050.t1.2 or Cre10.g449020.t2.1 or Cre02.g097900.t1.2 or Cre09.g387726.t1.1 or Cre10.g449020.t1.1_CDS or Cre14.g608700.t1.2 or Cre01.g051800.t1.1_CDS or Cre01.g051800.t1.1 or Cre17.g737150.t1.1 or Cre10.g449020.t2.1_CDS or Cre10.g449020.t1.1 or Cre06.g278249.t1.1_CDS or Cre02.g097900.t1.2_CDS or Cre06.g257950.t1.2 or Cre02.g147302.t1.1_CDS or Cre09.g387726.t1.1_CDS or Cre01.g034050.t1.2_CDS or Cre14.g608700.t1.2_CDS or Cre06.g257950.t1.2_CDS or Cre17.g737150.t1.1_CDS.
- L-Phenylalanine + 2-Oxoglutarate <=> Phenylpyruvate + L-Glutamate in the mitochondria_0. L-Phenylalanine:2-oxoglutarate aminotransferase (EC 2.6.1.1, 2.6.1.5, 2.6.1.57), encoded by Cre14.g608700.t1.2_CDS or Cre06.g257950.t1.2_CDS or Cre01.g034050.t1.2_CDS or Cre17.g737150.t1.1_CDS or Cre02.g097900.t1.2_CDS or Cre10.g449020.t1.1 or Cre06.g278249.t1.1_CDS or Cre02.g147302.t1.1_CDS or Cre09.g387726.t1.1_CDS or Cre06.g257950.t1.2 or Cre01.g051800.t1.1_CDS or Cre14.g608700.t1.2 or Cre10.g449020.t2.1_CDS or Cre01.g051800.t1.1 or Cre17.g737150.t1.1 or Cre01.g047850.t1.2_CDS or Cre02.g147302.t1.1 or Cre01.g047850.t1.2 or Cre06.g278249.t1.1 or Cre10.g449020.t2.1 or Cre02.g097900.t1.2 or Cre09.g387726.t1.1 or Cre10.g449020.t1.1_CDS or Cre01.g034050.t1.2.
- L-Phenylalanine + 2-Oxoglutarate <=> Phenylpyruvate + L-Glutamate in the peroxisome_0. L-Phenylalanine:2-oxoglutarate aminotransferase (EC 2.6.1.1, 2.6.1.5, 2.6.1.57), encoded by Cre17.g737150.t1.1 or Cre01.g051800.t1.1 or Cre10.g449020.t2.1_CDS or Cre14.g608700.t1.2 or Cre01.g051800.t1.1_CDS or Cre01.g034050.t1.2 or Cre10.g449020.t1.1_CDS or Cre09.g387726.t1.1 or Cre10.g449020.t2.1 or Cre02.g097900.t1.2 or Cre06.g278249.t1.1 or Cre01.g047850.t1.2 or Cre02.g147302.t1.1 or Cre01.g047850.t1.2_CDS or Cre17.g737150.t1.1_CDS or Cre01.g034050.t1.2_CDS or Cre06.g257950.t1.2_CDS or Cre14.g608700.t1.2_CDS or Cre06.g257950.t1.2 or Cre09.g387726.t1.1_CDS or Cre02.g147302.t1.1_CDS or Cre06.g278249.t1.1_CDS or Cre10.g449020.t1.1 or Cre02.g097900.t1.2_CDS.
- L-Phenylalanine => (E)-Cinnamate + NH3 in the cytosol_0. L phenylalanine ammonia lyase trans cinnamate forming (EC 4.3.1.24, 4.3.1.25, 4.3.1.5), encoded by unknown gene.
- H+ + NADPH + (E)-Cinnamate + O2 => NADP + H2O + trans-2-Hydroxycinnamate in the cytosol_0. trans-Cinnamate,NADPH:oxygen oxidoreductase (2-hydroxylating) (EC 1.14.13.14), encoded by unknown gene.
- S-Adenosyl-L-methionine + Caffeoyl-CoA <=> S-Adenosyl-homocysteine + Feruloyl-CoA + H+ in the cytosol_0. S-Adenosyl-L-methionine:caffeoyl-CoA 3-O-methyltransferase (EC 2.1.1.104), encoded by unknown gene.

Genes: Cre06.g257950.t1.2_CDS, Cre14.g608700.t1.2_CDS, Cre01.g034050.t1.2_CDS, Cre17.g737150.t1.1_CDS, Cre02.g097900.t1.2_CDS, Cre06.g278249.t1.1_CDS, Cre10.g449020.t1.1, Cre09.g387726.t1.1_CDS, Cre02.g147302.t1.1_CDS, Cre06.g257950.t1.2, Cre01.g051800.t1.1_CDS, Cre14.g608700.t1.2, Cre10.g449020.t2.1_CDS, Cre17.g737150.t1.1, Cre01.g051800.t1.1, Cre02.g147302.t1.1, Cre01.g047850.t1.2_CDS, Cre01.g047850.t1.2, Cre06.g278249.t1.1, Cre10.g449020.t1.1_CDS, Cre10.g449020.t2.1, Cre09.g387726.t1.1, Cre02.g097900.t1.2, Cre01.g034050.t1.2